Carbon fixation in photosynthetic organisms in Oscillibacter sp. CAG:155
Subsystem of 1262910.0 (lanl/friendlyNets), a genome-scale metabolic model of Oscillibacter sp. CAG:155. It holds 3 reactions and 5 genes.
The model file names no subsystems; reactions are grouped by the subsystem or pathway that their identifiers have in BiGG, VMH, KEGG or MetaCyc, so a group may be only a fragment of its pathway.

1. Sedoheptulose 1,7-bisphosphate D-glyceraldehyde-3-phosphate-lyase, EC 4.1.2.-, 4.1.2.13
   Sedoheptulose 1,7-bisphosphate <-> D-Erythrose4-phosphate + Glycerone-phosphate  (cytosol)
   Genes: CDC69709.1

2. D-Fructose 6-phosphate:D-glyceraldehyde-3-phosphate glycolaldehyde transferase, EC 2.2.1.1
   D-fructose-6-phosphate + Glyceraldehyde3-phosphate <-> D-Xylulose5-phosphate + D-Erythrose4-phosphate  (cytosol)
   Genes: CDC68105.1 or CDC74164.1 or CDC68106.1 or CDC74162.1

3. D-fructose-6-phosphate D-erythrose-4-phosphate-lyase (adding phosphate, acetyl-phosphate-forming), EC 4.1.2.22
   Phosphate + 6-O-phosphonato-beta-D-fructofuranose -> H2O + Acetylphosphate + D-Erythrose4-phosphate  (cytosol)